Organism: Caenorhabditis elegans
Category: Metabolite Pathway / Metabolic

Reactions
1. NADH + Dihydroxyacetone phosphate + Hydrogen Ion => NAD + Glycerol 3-phosphate; catalyst: Glycerol-3-phosphate dehydrogenase [NAD(+)], cytoplasmic (gpdh-2)
2. Tetradecanoyl-CoA + Glycerol 3-phosphate => Coenzyme A + LPA(14:0/0:0); catalyst: Probable glycerol-3-phosphate acyltransferase, mitochondrial (acl-6)
3. Transport: LPA(14:0/0:0) [Mitochondrial Outer Membrane] => LPA(14:0/0:0) [Endoplasmic Reticulum Membrane]
4. Palmityl-CoA + LPA(14:0/0:0) => Coenzyme A + PA(14:0/16:0); catalyst: Putative 1-acyl-sn-glycerol-3-phosphate acyltransferase acl-1 (acl-1)
5. Water + PA(14:0/16:0) => DG(14:0/16:0/0:0) + Phosphate; catalyst: LiPIN (Mammalian lipodystrophy associated) homolog (lpin-1)
6. Isoheptadecanoyl-CoA + DG(14:0/16:0/0:0) => Coenzyme A + TG(14:0/16:0/i-17:0); catalyst: O-acyltransferase (mboa-2)

Linked pathways
Glycolysis via Dihydroxyacetone phosphate

Proteins
Probable glycerol-3-phosphate dehydrogenase 2 (gpdh-2, P34517); O-acyltransferase (mboa-2, Q9NCE1); LiPIN (Mammalian lipodystrophy associated) homolog (lpin-1, Q9XXT5); Putative 1-acyl-sn-glycerol-3-phosphate acyltransferase acl-1 (acl-1, Q93841); Probable glycerol-3-phosphate acyltransferase, mitochondrial (acl-6, Q22949)

Metabolites
Coenzyme A; DG(14:0/16:0/0:0); Dihydroxyacetone phosphate; Glycerol 3-phosphate; Hydrogen Ion; Isoheptadecanoyl-CoA; LPA(14:0/0:0); NAD; NADH; PA(14:0/16:0); Palmityl-CoA; Phosphate; TG(14:0/16:0/i-17:0); Tetradecanoyl-CoA; Water

Summary
A triglyceride (TG, triacylglycerol, TAG, or triacylglyceride) is an ester derived from glycerol and three fatty acids. Triglycerides are the main constituents of body fat in humans and other animals, as well as vegetable fat (Wikipedia). De novo biosynthesis of triglycerides is also known as the phosphatidic acid pathway. All membrane-localized enzymes are coloured dark green in the image. First, dihydroxyacetone phosphate (or glycerone phosphate) from glycolysis is used by the cytoplasmic enzyme glycerol-3-phosphate dehydrogenase [NAD(+)] to synthesize sn-glycerol 3-phosphate. Second, the mitochondrial outer membrane enzyme glycerol-3-phosphate acyltransferase esterifies an acyl-group to the sn-1 position of sn-glycerol 3-phosphate to form 1-acyl-sn-glycerol 3-phosphate (lysophosphatidic acid or LPA). The next three steps are localized to the endoplasmic reticulum membrane. The enzyme 1-acyl-sn-glycerol-3-phosphate acyltransferase converts LPA into phosphatidic acid (1,2-diacyl-sn-glycerol 3-phosphate) by esterifying an acyl-group to the sn-2 position of the glycerol backbone. Next, phosphatidate phosphatase catalyzes the conversion of phosphatidic acid into diacylglycerol. Last, the enzyme diacylglycerol O-acyltransferase synthesizes triacylglycerol from diacylglycerol and a fatty acyl-CoA.

References
PMID 8944226, PMID 28978773, PMID 26121959, PMID 7906398, PMID 9851916, PMID 11171173

Pathway: De Novo Triacylglycerol Biosynthesis TG(14:0/16:0/i-17:0) (SMP0085470, PW086489)